JB_bin_3_pep (JianfengLiu1/Biohydrogen_GEMs_iMeta): Amino Acid Metabolism
Organism: an organism or community that the file does not name
28 reactions and 7 genes.
The model file names no subsystems; reactions are grouped by the subsystem or pathway that their identifiers have in BiGG, VMH, KEGG or MetaCyc, so a group may be only a fragment of its pathway.

reaction | equation | compartment | EC | gene rule | PMID
AMPEP1: Aminopeptidase | Gly asn L + H2O <-> L-Asparagine + Glycine | cytosol | - | JB_bin_3_GM001228 | -
AMPEP10: Aminopeptidase | Gly asp L + H2O <-> L-Aspartate + Glycine | cytosol | - | JB_bin_3_GM001228 | -
AMPEP13: Aminopeptidase | Ala L asp L + H2O <-> L-Alanine + L-Aspartate | cytosol | - | JB_bin_3_GM001228 | -
AMPEP12: Aminopeptidase | Ala-Gln + H2O <-> L-Alanine + L-Glutamine | cytosol | - | JB_bin_3_GM001228 | -
AMPEP14: Aminopeptidase | H2O + H+ + Met L ala L C8H16N2O3S <-> L-Alanine + L-Methionine | cytosol | - | JB_bin_3_GM001228 | -
AMPEP2: Aminopeptidase | Ala-L-Thr-L + H2O <-> L-Alanine + L-Threonine | cytosol | - | JB_bin_3_GM001228 | -
AMPEP4: Aminopeptidase | L-alanylglycine + H2O <-> L-Alanine + Glycine | cytosol | - | JB_bin_3_GM001228 | -
AMPEP5: Aminopeptidase | Ala L glu L + H2O <-> L-Alanine + L-Glutamate | cytosol | - | JB_bin_3_GM001228 | -
AMPEP6: Aminopeptidase | Ala-Leu + H2O <-> L-Alanine + L-Leucine | cytosol | - | JB_bin_3_GM001228 | -
AMPEP7: Aminopeptidase | Ala-His + H2O <-> L-Alanine + L-Histidine | cytosol | - | JB_bin_3_GM001228 | -
GLYLEUAP: Gly-Leu aminopeptidase | Gly-Leu + H2O <-> Glycine + L-Leucine + H+ | cytosol | - | JB_bin_3_GM001228 | -
AMPEP3: Aminopeptidase | Gly-Gln + H2O <-> L-Glutamine + Glycine | cytosol | - | JB_bin_3_GM001228 | -
CBPS_1: Carbamoyl-phosphate synthase (glutamine-hydrolysing) | 2 ATP + L-Glutamine + H2O + Bicarbonate -> 2 ADP + Carbamoyl phosphate + L-Glutamate + 2 H+ + Phosphate | cytosol | - | JB_bin_3_GM001139 and JB_bin_3_GM001140 | -
AMPEP8: Aminopeptidase | Gly glu L + H2O <-> L-Glutamate + Glycine | cytosol | - | JB_bin_3_GM001228 | -
ORNTAC: Ornithine transacetylase | N2-Acetyl-L-ornithine + L-Glutamate <-> N-Acetyl-L-glutamate + Ornithine | cytosol | 2.3.1.35 | JB_bin_3_GM000301 | -
AMPEP9: Aminopeptidase | Gly-Met + H2O <-> Glycine + L-Methionine | cytosol | - | JB_bin_3_GM001228 | -
GLYCYSAP: Gly-Cys aminopeptidase | Gly-Cys + H2O <-> L-Cysteine + Glycine + H+ | cytosol | - | JB_bin_3_GM001228 | -
GLYPHEAP: Gly-Phe aminopeptidase | Gly-Phe + H2O <-> Glycine + L-Phenylalanine + H+ | cytosol | - | JB_bin_3_GM001228 | -
GLYTYRAP: Gly-Try aminopeptidase | Gly-Tyr + H2O <-> Glycine + L-Tyrosine + H+ | cytosol | - | JB_bin_3_GM001228 | -
PTHRP: Phospho-threonine phosphatase | H2O + L-Threonine O-3-phosphate <-> Phosphate + L-Threonine | cytosol | - | JB_bin_3_GM001803 | -
AMPEP11: Aminopeptidase | Gly pro L C7H12N2O3 + H2O -> Glycine + H+ + L-Proline | cytosol | - | JB_bin_3_GM001228 | -
AMPEP15: Aminopeptidase | H2O + Proline-histidine-glutamine tripeptide -> L-Glutamate + L-Histidine + L-Proline | cytosol | - | JB_bin_3_GM001228 | -
AMPEP16: Aminopeptidase | H2O + Lysine-glutamine-glycine tripeptide -> L-Glutamate + Glycine + L-Lysine | cytosol | - | JB_bin_3_GM001228 | -
AMPEP17: Aminopeptidase | Glycine-glycine-glutamine tripeptide + H2O -> L-Glutamine + 2 Glycine | cytosol | - | JB_bin_3_GM001228 | -
AMPEP18: Aminopeptidase | H2O + Serine-glutamine-glycine tripeptide -> L-Glutamate + Glycine + L-Serine | cytosol | - | JB_bin_3_GM001228 | -
LDAPAT: LL-diaminopimelate aminotransferase | LL-2,6-Diaminoheptanedioate + 2-Oxoglutarate -> L-Glutamate + H2O + H+ + 2,3,4,5-Tetrahydrodipicolinate | cytosol | 2.6.1.83 | JB_bin_3_GM000891 | -
PRATPP_1: Phosphoribosyl-ATP pyrophosphatase | H2O + 1-(5-Phosphoribosyl)-ATP -> Diphosphate + 1-(5-Phosphoribosyl)-AMP + H+ | cytosol | - | JB_bin_3_GM002194 | -
STPT1: Phosphoserine:homoserine phosphotransferase | L-Homoserine + O-Phospho-L-serine -> O-Phospho-L-homoserine + L-Serine | cytosol | - | - | -

Genes: JB_bin_3_GM001228, JB_bin_3_GM001139, JB_bin_3_GM001140, JB_bin_3_GM000891, JB_bin_3_GM000301, JB_bin_3_GM002194, JB_bin_3_GM001803